# Mismatch repair - Thalassotalea sp. LPB0316
KEGG pathway thab03430
Organism: Thalassotalea sp. LPB0316 (Prokaryotes > Bacteria > other Gammaproteobacteria > Thalassotalea)
Projected from a reference pathway through KEGG orthologs, so not all of it need apply to this organism.
Class: Genetic Information Processing > Replication and repair

[Genes]
* mutS (LP316_06590): DNA mismatch repair protein MutS [K03555]
* mutL (LP316_04330): DNA mismatch repair endonuclease MutL [K03572]
* mutH (LP316_14865): DNA mismatch repair endonuclease MutH [K03573]
* uvrD (LP316_03040): DNA helicase II [K03657; EC 5.6.2.4]
* sbcB (LP316_09860): exodeoxyribonuclease I [K01141; EC 3.1.11.1]
* xseA (LP316_06745): exodeoxyribonuclease VII large subunit [K03601; EC 3.1.11.6]
* xseB (LP316_06150): exodeoxyribonuclease VII small subunit [K03602; EC 3.1.11.6]
* recJ (LP316_07040): single-stranded-DNA-specific exonuclease RecJ [K07462; EC 3.1.-.-]
* ssb (LP316_01805): single-stranded DNA-binding protein [K03111]
* ssb (LP316_14505): single-stranded DNA-binding protein [K03111]
* dnaE (LP316_09645): DNA polymerase III subunit alpha [K02337; EC 2.7.7.7]
* dnaN (LP316_03540): DNA polymerase III subunit beta [K02338; EC 2.7.7.7]
* dnaX (LP316_07755): DNA polymerase III subunit gamma/tau [K02343; EC 2.7.7.7]
* LP316_09885: 3'-5' exonuclease [K02342; EC 2.7.7.7]
* dnaQ (LP316_12980): DNA polymerase III subunit epsilon [K02342; EC 2.7.7.7]
* LP316_14325: DNA polymerase III subunit epsilon [K02342; EC 2.7.7.7]
* LP316_00645: DNA polymerase III subunit chi [K02339; EC 2.7.7.7]
* ligA (LP316_13325): NAD-dependent DNA ligase LigA [K01972; EC 6.5.1.2]
* LP316_04490: Dam family site-specific DNA-(adenine-N6)-methyltransferase [K06223; EC 2.1.1.72]
